One subsystem of Generated by homology with MetaCyc database (JunGeng/Microbiota-D3), a genome-scale metabolic model of Coprobacillus cateniformis: 7 reactions and 8 genes.

1. 2,3-bisphosphoglycerate-independent phosphoglycerate mutase;2,3-bisphosphoglycerate-dependent phosphoglycerate mutase;cofactor-independent phosphoglycerate mutase, EC 5.4.2.12
   2-phospho-D-glycerate <-> 3-phospho-D-glycerate  (system)
   Genes: gpmI

2. enolase;phosphoglycerate enolase;phosphopyruvate hydratase, EC 4.2.1.11
   2-phospho-D-glycerate <-> phosphoenolpyruvate + H2O  (system)
   Genes: eno or eno

3. pyruvate kinase, EC 2.7.1.40
   ADP + phosphoenolpyruvate + H+ -> ATP + pyruvate  (system)
   Genes: pyk

4. transketolase;D-fructose 6-phosphate:D-glyceraldehyde-3-phosphate glycolaldehydetransferase, EC 2.2.1.1
   D-erythrose 4-phosphate + D-xylulose 5-phosphate <-> beta-D-fructofuranose 6-phosphate + D-glyceraldehyde 3-phosphate  (system)
   Genes: HMPREF0273_RS0108210 or tkt or HMPREF0273_RS0109170

5. transketolase;sedoheptulose-7-phosphate:D-glyceraldehyde-3-phosphate glycoaldehyde transferase, EC 2.2.1.1
   Sedoheptulose7-phosphate + D-glyceraldehyde 3-phosphate <-> ribose-5-phosphate + D-xylulose 5-phosphate  (system)
   Genes: HMPREF0273_RS0108210 or tkt or HMPREF0273_RS0109170

6. ribose-5-phosphate isomerase;ribose-5-phosphate isomerase A;ribose 5-phosphate isomerase, EC 5.3.1.6
   ribose-5-phosphate <-> D-ribulose 5-phosphate  (system)
   Genes: rpiB

7. ribulose-phosphate 3-epimerase;ribulose phosphate 3-epimerase;pentose-5-phosphate 3-epimerase, EC 5.1.3.1
   D-ribulose 5-phosphate <-> D-xylulose 5-phosphate  (system)
   Genes: rpe

Subsystem: Rubisco shunt